Lactobacillus curvatus strain RI-406 (Tjmoutinho/Lactobacillus): Transport
Organism: Latilactobacillus curvatus
94 reactions and 81 genes.
The model file names no subsystems; reactions are grouped by the subsystem or pathway that their identifiers have in BiGG, VMH, KEGG or MetaCyc, so a group may be only a fragment of its pathway.

- H2O [cytosol] + ATP [cytosol] + L-methionine R-oxide [extracellular] -> ADP [cytosol] + Phosphate [cytosol] + H+ [cytosol] + L-methionine R-oxide [cytosol]. L-methionine R-oxide transport via ABC system, encoded by 28038__SBML_DOT SBML_DOT__peg_._285 and 28038__SBML_DOT SBML_DOT__peg_._286.
- H2O [cytosol] + ATP [cytosol] + Pb [cytosol] -> ADP [cytosol] + Phosphate [cytosol] + H+ [cytosol] + Pb [extracellular]. Lead (Pb+2) ABC transporter, encoded by 28038__SBML_DOT SBML_DOT__peg_._1420 or 28038__SBML_DOT SBML_DOT__peg_._796 or 28038__SBML_DOT SBML_DOT__peg_._91.
- H2O [cytosol] + ATP [cytosol] + L-alanylglycine [extracellular] -> ADP [cytosol] + Phosphate [cytosol] + H+ [cytosol] + L-alanylglycine [cytosol]. oligopeptide-transporting ATPase (EC 3.6.3.23, 3.A.1.5.-), encoded by 28038__SBML_DOT SBML_DOT__peg_._1517 or 28038__SBML_DOT SBML_DOT__peg_._1515 or 28038__SBML_DOT SBML_DOT__peg_._1516 or (28038__SBML_DOT SBML_DOT__peg_._1513 or 28038__SBML_DOT SBML_DOT__peg_._558).
- H2O [cytosol] + ATP [cytosol] + ala-L-Thr-L [extracellular] -> ADP [cytosol] + Phosphate [cytosol] + H+ [cytosol] + ala-L-Thr-L [cytosol]. Dipeptide transport via ABC system (ala-thr) (EC 3.A.1.5.-), encoded by 28038__SBML_DOT SBML_DOT__peg_._1517 or 28038__SBML_DOT SBML_DOT__peg_._1515 or 28038__SBML_DOT SBML_DOT__peg_._1516 or (28038__SBML_DOT SBML_DOT__peg_._1513 or 28038__SBML_DOT SBML_DOT__peg_._558).
- H+ [extracellular] + Putrescine [extracellular] -> H+ [cytosol] + Putrescine [cytosol]. Transport of putrescine, extracellular, encoded by 28038__SBML_DOT SBML_DOT__peg_._371.
- Ornithine [cytosol] + Putrescine [extracellular] <-> Ornithine [extracellular] + Putrescine [cytosol]. putrescine/ornithine antiporter, encoded by 28038__SBML_DOT SBML_DOT__peg_._371.
- L-Arginine [extracellular] + Ornithine [cytosol] <-> L-Arginine [cytosol] + Ornithine [extracellular]. arginine/ornithine antiporter, encoded by 28038__SBML_DOT SBML_DOT__peg_._1409.
- H2O [cytosol] + ATP [cytosol] + ala-L-glu-L [extracellular] -> ADP [cytosol] + Phosphate [cytosol] + H+ [cytosol] + ala-L-glu-L [cytosol]. Dipeptide transport via ABC system (ala-glu) (EC 3.A.1.5.-), encoded by 28038__SBML_DOT SBML_DOT__peg_._1517 or 28038__SBML_DOT SBML_DOT__peg_._1515 or 28038__SBML_DOT SBML_DOT__peg_._1516 or (28038__SBML_DOT SBML_DOT__peg_._1513 or 28038__SBML_DOT SBML_DOT__peg_._558).
- Phosphoenolpyruvate [cytosol] + Salicin [extracellular] <-> Pyruvate [cytosol] + Salicin-6P [cytosol]. salicin transport via PEP:Pyr PTS, encoded by (28038__SBML_DOT SBML_DOT__peg_._1752 or 28038__SBML_DOT SBML_DOT__peg_._2042) and (28038__SBML_DOT SBML_DOT__peg_._1752 or 28038__SBML_DOT SBML_DOT__peg_._2042) and (28038__SBML_DOT SBML_DOT__peg_._1752 or 28038__SBML_DOT SBML_DOT__peg_._2042) and 28038__SBML_DOT SBML_DOT__peg_._93.
- Phosphoenolpyruvate [cytosol] + GLUM [extracellular] <-> Pyruvate [cytosol] + D-Glucosamine phosphate [cytosol]. D-glucosamine transport via PEP:Pyr PTS, encoded by 28038__SBML_DOT SBML_DOT__peg_._93.
- Phosphoenolpyruvate [cytosol] + D-Fructose [extracellular] <-> Pyruvate [cytosol] + D-fructose-1-phosphate [cytosol]. D-fructose transport via PEP:Pyr PTS, encoded by (28038__SBML_DOT SBML_DOT__peg_._516 or 28038__SBML_DOT SBML_DOT__peg_._715) and (28038__SBML_DOT SBML_DOT__peg_._517 or 28038__SBML_DOT SBML_DOT__peg_._715) and (28038__SBML_DOT SBML_DOT__peg_._518 or 28038__SBML_DOT SBML_DOT__peg_._715) and 28038__SBML_DOT SBML_DOT__peg_._93.
- Phosphoenolpyruvate [cytosol] + D-Mannitol [extracellular] <-> Pyruvate [cytosol] + D-mannitol-1-phosphate [cytosol]. mannitol transport via PEP:Pyr PTS, encoded by 28038__SBML_DOT SBML_DOT__peg_._93.
- Phosphoenolpyruvate [cytosol] + Maltose [extracellular] <-> Pyruvate [cytosol] + maltose-6-phosphate [cytosol]. maltose transport via PEP:Pyr PTS, encoded by 28038__SBML_DOT SBML_DOT__peg_._93.
- Phosphoenolpyruvate [cytosol] + Sucrose [extracellular] <-> Pyruvate [cytosol] + 6-Phosphosucrose [cytosol]. sucrose transport via PEP:Pyr PTS, encoded by 28038__SBML_DOT SBML_DOT__peg_._93.
- Phosphoenolpyruvate [cytosol] + Dulcose [extracellular] <-> Pyruvate [cytosol] + Galactitol 1-phosphate [cytosol]. Galactitol transport via PEP:Pyr PTS, encoded by 28038__SBML_DOT SBML_DOT__peg_._1159 and 28038__SBML_DOT SBML_DOT__peg_._1160 and 28038__SBML_DOT SBML_DOT__peg_._93.
- Phosphoenolpyruvate [cytosol] + N-Acetyl-D-glucosamine [extracellular] <-> Pyruvate [cytosol] + N-Acetyl-D-glucosamine 6-phosphate [cytosol]. N-Acetyl-D-glucosamine transport via PEP:Pyr PTS, encoded by 28038__SBML_DOT SBML_DOT__peg_._93.
- Phosphoenolpyruvate [cytosol] + Ursin [extracellular] <-> Pyruvate [cytosol] + Arbutin-6P [cytosol]. arbutin transport via PEP:Pyr PTS, encoded by (28038__SBML_DOT SBML_DOT__peg_._1752 or 28038__SBML_DOT SBML_DOT__peg_._2042) and (28038__SBML_DOT SBML_DOT__peg_._1752 or 28038__SBML_DOT SBML_DOT__peg_._2042) and (28038__SBML_DOT SBML_DOT__peg_._1752 or 28038__SBML_DOT SBML_DOT__peg_._2042) and 28038__SBML_DOT SBML_DOT__peg_._93.
- Phosphoenolpyruvate [cytosol] + Sorbitol [extracellular] <-> Pyruvate [cytosol] + Sorbitol 6-phosphate [cytosol]. D-sorbitol transport via PEP:Pyr PTS, encoded by 28038__SBML_DOT SBML_DOT__peg_._93.
- Phosphoenolpyruvate [cytosol] + D-Mannose [extracellular] <-> Pyruvate [cytosol] + D-mannose-6-phosphate [cytosol]. D-mannose transport via PEP:Pyr PTS, encoded by (28038__SBML_DOT SBML_DOT__peg_._1646 or 28038__SBML_DOT SBML_DOT__peg_._1802 or 28038__SBML_DOT SBML_DOT__peg_._519) or ((28038__SBML_DOT SBML_DOT__peg_._1644 or 28038__SBML_DOT SBML_DOT__peg_._1804) and (28038__SBML_DOT SBML_DOT__peg_._1644 or 28038__SBML_DOT SBML_DOT__peg_._1804) and (28038__SBML_DOT SBML_DOT__peg_._1645 or 28038__SBML_DOT SBML_DOT__peg_._1803) and 28038__SBML_DOT SBML_DOT__peg_._93).
- D-Glucose [extracellular] + Phosphoenolpyruvate [cytosol] <-> Pyruvate [cytosol] + D-glucose-6-phosphate [cytosol]. D-glucose transport via PEP:Pyr PTS, encoded by 28038__SBML_DOT SBML_DOT__peg_._93.
- Phosphoenolpyruvate [cytosol] + TRHL [extracellular] <-> Pyruvate [cytosol] + Trehalose 6-phosphate [cytosol]. trehalose transport via PEP:Pyr PTS, encoded by 28038__SBML_DOT SBML_DOT__peg_._199 and 28038__SBML_DOT SBML_DOT__peg_._199 and 28038__SBML_DOT SBML_DOT__peg_._93.
- Phosphoenolpyruvate [cytosol] + CELB [extracellular] <-> Pyruvate [cytosol] + cellobiose 6-phoshate [cytosol]. cellobiose transport via PEP:Pyr PTS, encoded by ((28038__SBML_DOT SBML_DOT__peg_._1224 or 28038__SBML_DOT SBML_DOT__peg_._123 or 28038__SBML_DOT SBML_DOT__peg_._1729 or 28038__SBML_DOT SBML_DOT__peg_._1776 or 28038__SBML_DOT SBML_DOT__peg_._2005 or 28038__SBML_DOT SBML_DOT__peg_._538 or 28038__SBML_DOT SBML_DOT__peg_._87 or 28038__SBML_DOT SBML_DOT__peg_._88 or 28038__SBML_DOT SBML_DOT__peg_._884 or 28038__SBML_DOT SBML_DOT__peg_._981 or 28038__SBML_DOT SBML_DOT__peg_._990) and 28038__SBML_DOT SBML_DOT__peg_._613) or 28038__SBML_DOT SBML_DOT__peg_._1210.
- H2O [cytosol] + ATP [cytosol] + Cd2+ [cytosol] -> ADP [cytosol] + Phosphate [cytosol] + H+ [cytosol] + Cd2+ [extracellular]. Cadmium-translocating P-type ATPase (EC 3.6.3.3, 3.6.3.46, 3.A.3.-.-), encoded by 28038__SBML_DOT SBML_DOT__peg_._1420 or 28038__SBML_DOT SBML_DOT__peg_._796 or 28038__SBML_DOT SBML_DOT__peg_._91.
- H2O [cytosol] -> H2O [extracellular]. H2Ot5, no gene assigned.
- H2O [cytosol] + ATP [cytosol] + Cys-Gly [extracellular] -> ADP [cytosol] + Phosphate [cytosol] + H+ [cytosol] + Cys-Gly [cytosol]. oligopeptide-transporting ATPase (EC 3.6.3.23, 3.A.1.5.-), encoded by 28038__SBML_DOT SBML_DOT__peg_._1517 or 28038__SBML_DOT SBML_DOT__peg_._1515 or 28038__SBML_DOT SBML_DOT__peg_._1516 or (28038__SBML_DOT SBML_DOT__peg_._1513 or 28038__SBML_DOT SBML_DOT__peg_._558).
- H+ [extracellular] + GLCN [extracellular] <-> H+ [cytosol] + GLCN [cytosol]. D-gluconate transport via proton symport, reversible, encoded by 28038__SBML_DOT SBML_DOT__peg_._1307 or 28038__SBML_DOT SBML_DOT__peg_._1308.
- H2O [cytosol] + ATP [cytosol] + Gly-Met [extracellular] -> ADP [cytosol] + Phosphate [cytosol] + H+ [cytosol] + Gly-Met [cytosol]. oligopeptide-transporting ATPase (EC 3.6.3.23, 3.A.1.5.-), encoded by 28038__SBML_DOT SBML_DOT__peg_._1517 or 28038__SBML_DOT SBML_DOT__peg_._1515 or 28038__SBML_DOT SBML_DOT__peg_._1516 or (28038__SBML_DOT SBML_DOT__peg_._1513 or 28038__SBML_DOT SBML_DOT__peg_._558).
- H2O [cytosol] + ATP [cytosol] + Phosphate [extracellular] <-> ADP [cytosol] + 2 Phosphate [cytosol] + H+ [cytosol]. phosphate-transporting ATPase (EC 3.6.3.27, 3.A.1.7.-, 7.3.2.1), encoded by (28038__SBML_DOT SBML_DOT__peg_._1247 or 28038__SBML_DOT SBML_DOT__peg_._1248) and (28038__SBML_DOT SBML_DOT__peg_._1251 or 28038__SBML_DOT SBML_DOT__peg_._932) and 28038__SBML_DOT SBML_DOT__peg_._1249 and 28038__SBML_DOT SBML_DOT__peg_._1250.
- H2O [cytosol] + ATP [cytosol] + L-Methionine [extracellular] -> ADP [cytosol] + Phosphate [cytosol] + L-Methionine [cytosol] + H+ [cytosol]. nonpolar-amino-acid-transporting ATPase (EC 3.6.3.22), encoded by 28038__SBML_DOT SBML_DOT__peg_._285 and 28038__SBML_DOT SBML_DOT__peg_._286.
- H2O [cytosol] + ATP [cytosol] + Choline sulfate [extracellular] -> ADP [cytosol] + Phosphate [cytosol] + H+ [cytosol] + Choline sulfate [cytosol]. Choline ABC transport, encoded by 28038__SBML_DOT SBML_DOT__peg_._1463.
- H2O [cytosol] + ATP [cytosol] + Zn2+ [extracellular] -> ADP [cytosol] + Phosphate [cytosol] + Zn2+ [cytosol] + H+ [cytosol]. zinc transport via ABC system (EC 3.A.1.15.-, 7.2.2.s), encoded by 28038__SBML_DOT SBML_DOT__peg_._1324.
- H2O [cytosol] + ATP [cytosol] + Choline [extracellular] -> ADP [cytosol] + Phosphate [cytosol] + H+ [cytosol] + Choline [cytosol]. choline transport via ABC system, encoded by 28038__SBML_DOT SBML_DOT__peg_._1463.
- H2O [cytosol] + ATP [cytosol] + ala-L-asp-L [extracellular] -> ADP [cytosol] + Phosphate [cytosol] + H+ [cytosol] + ala-L-asp-L [cytosol]. oligopeptide-transporting ATPase (EC 3.6.3.23, 3.A.1.5.-), encoded by 28038__SBML_DOT SBML_DOT__peg_._1517 or 28038__SBML_DOT SBML_DOT__peg_._1515 or 28038__SBML_DOT SBML_DOT__peg_._1516 or (28038__SBML_DOT SBML_DOT__peg_._1513 or 28038__SBML_DOT SBML_DOT__peg_._558).
- H2O [cytosol] + ATP [cytosol] + Gly-Phe [extracellular] -> ADP [cytosol] + Phosphate [cytosol] + H+ [cytosol] + Gly-Phe [cytosol]. Gly-Phe ABC transporters (EC 3.A.1.5.-), encoded by 28038__SBML_DOT SBML_DOT__peg_._1517 or 28038__SBML_DOT SBML_DOT__peg_._1515 or 28038__SBML_DOT SBML_DOT__peg_._1516 or (28038__SBML_DOT SBML_DOT__peg_._1513 or 28038__SBML_DOT SBML_DOT__peg_._558).
- H2O [cytosol] + ATP [cytosol] + D-Methionine [extracellular] -> ADP [cytosol] + Phosphate [cytosol] + H+ [cytosol] + D-Methionine [cytosol]. D-methionine transport via ABC system (EC 7.4.2.j), encoded by 28038__SBML_DOT SBML_DOT__peg_._285 and 28038__SBML_DOT SBML_DOT__peg_._286.
- L-Aspartate [extracellular] + H+ [extracellular] <-> L-Aspartate [cytosol] + H+ [cytosol]. Aspartate-H+ symport, encoded by 28038__SBML_DOT SBML_DOT__peg_._1643.
- H2O [cytosol] + ATP [cytosol] + Butyro-betaine [extracellular] -> ADP [cytosol] + Phosphate [cytosol] + H+ [cytosol] + Butyro-betaine [cytosol]. Butyro-betaine ABC transport, encoded by (28038__SBML_DOT SBML_DOT__peg_._1229 or 28038__SBML_DOT SBML_DOT__peg_._2018) and (28038__SBML_DOT SBML_DOT__peg_._1230 or 28038__SBML_DOT SBML_DOT__peg_._2018) and (28038__SBML_DOT SBML_DOT__peg_._1231 or 28038__SBML_DOT SBML_DOT__peg_._2019).
- H2O [cytosol] + ATP [cytosol] + Gly-Cys [extracellular] -> ADP [cytosol] + Phosphate [cytosol] + H+ [cytosol] + Gly-Cys [cytosol]. Gly-Cys ABC transporters (EC 3.A.1.5.-), encoded by 28038__SBML_DOT SBML_DOT__peg_._1517 or 28038__SBML_DOT SBML_DOT__peg_._1515 or 28038__SBML_DOT SBML_DOT__peg_._1516 or (28038__SBML_DOT SBML_DOT__peg_._1513 or 28038__SBML_DOT SBML_DOT__peg_._558).
- H+ [extracellular] + XAN [extracellular] <-> H+ [cytosol] + XAN [cytosol]. Xanthine ion-coupled transport (EC 2.A.40.-.-), encoded by 28038__SBML_DOT SBML_DOT__peg_._1235 or 28038__SBML_DOT SBML_DOT__peg_._1288.
- H2O [cytosol] + ATP [cytosol] + Gly-Gln [extracellular] -> ADP [cytosol] + Phosphate [cytosol] + H+ [cytosol] + Gly-Gln [cytosol]. oligopeptide-transporting ATPase (EC 3.6.3.23, 3.A.1.5.-), encoded by 28038__SBML_DOT SBML_DOT__peg_._1517 or 28038__SBML_DOT SBML_DOT__peg_._1515 or 28038__SBML_DOT SBML_DOT__peg_._1516 or (28038__SBML_DOT SBML_DOT__peg_._1513 or 28038__SBML_DOT SBML_DOT__peg_._558).
- H+ [extracellular] + Allantoin [extracellular] <-> H+ [cytosol] + Allantoin [cytosol]. allantoin transport in via proton symport, encoded by 28038__SBML_DOT SBML_DOT__peg_._188.
- H+ [extracellular] + Riboflavin [extracellular] <-> H+ [cytosol] + Riboflavin [cytosol]. riboflavin transport in via proton symport, encoded by 28038__SBML_DOT SBML_DOT__peg_._741.
- H+ [extracellular] + Cytosine [extracellular] <-> H+ [cytosol] + Cytosine [cytosol]. cytosine transport in via proton symport, encoded by 28038__SBML_DOT SBML_DOT__peg_._188.
- H+ [extracellular] + Thiamin [extracellular] <-> H+ [cytosol] + Thiamin [cytosol]. Thiamine transporter, encoded by 28038__SBML_DOT SBML_DOT__peg_._188.
- H2O [cytosol] + ATP [cytosol] + Thyminose [extracellular] -> ADP [cytosol] + Phosphate [cytosol] + H+ [cytosol] + Thyminose [cytosol]. monosaccharide-transporting ATPase (EC 3.6.3.17), encoded by 28038__SBML_DOT SBML_DOT__peg_._953 and 28038__SBML_DOT SBML_DOT__peg_._954 and 28038__SBML_DOT SBML_DOT__peg_._955.
- L-Lysine [extracellular] + H+ [extracellular] <-> L-Lysine [cytosol] + H+ [cytosol]. L-lysine reversible transport via proton symport, encoded by 28038__SBML_DOT SBML_DOT__peg_._1948.
- H2O [cytosol] + ATP [cytosol] + BET [extracellular] -> ADP [cytosol] + Phosphate [cytosol] + H+ [cytosol] + BET [cytosol]. Glycine betaine transport via ABC system (EC 3.A.1.12.-), encoded by ((28038__SBML_DOT SBML_DOT__peg_._1229 or 28038__SBML_DOT SBML_DOT__peg_._2018) and (28038__SBML_DOT SBML_DOT__peg_._1230 or 28038__SBML_DOT SBML_DOT__peg_._2018) and (28038__SBML_DOT SBML_DOT__peg_._1231 or 28038__SBML_DOT SBML_DOT__peg_._2019)) or (28038__SBML_DOT SBML_DOT__peg_._1231 or 28038__SBML_DOT SBML_DOT__peg_._2019).
- H2O [cytosol] + ATP [cytosol] + Gly-Tyr [extracellular] -> ADP [cytosol] + Phosphate [cytosol] + H+ [cytosol] + Gly-Tyr [cytosol]. Gly-Try ABC transporters (EC 3.A.1.5.-), encoded by 28038__SBML_DOT SBML_DOT__peg_._1517 or 28038__SBML_DOT SBML_DOT__peg_._1515 or 28038__SBML_DOT SBML_DOT__peg_._1516 or (28038__SBML_DOT SBML_DOT__peg_._1513 or 28038__SBML_DOT SBML_DOT__peg_._558).
- H2O [cytosol] + ATP [cytosol] + fe3 [extracellular] -> ADP [cytosol] + Phosphate [cytosol] + H+ [cytosol] + fe3 [cytosol]. ATP phosphohydrolase (ferric-ion-transporting) (EC 3.6.3.30, 7.2.2.e), no gene assigned.
- H+ [cytosol] + Na+ [extracellular] <-> H+ [extracellular] + Na+ [cytosol]. Proton sodium antiport, encoded by 28038__SBML_DOT SBML_DOT__peg_._868 or 28038__SBML_DOT SBML_DOT__peg_._383 or 28038__SBML_DOT SBML_DOT__peg_._383.
- Mn2+ [extracellular] + H+ [extracellular] -> Mn2+ [cytosol] + H+ [cytosol]. manganese transport in via proton symport (EC 2.A.55.-.-), encoded by 28038__SBML_DOT SBML_DOT__peg_._1306 or 28038__SBML_DOT SBML_DOT__peg_._307.
- Co2+ [cytosol] <-> Co2+ [extracellular]. cobalt transport in/out via permease (no H+), encoded by 28038__SBML_DOT SBML_DOT__peg_._1276 or 28038__SBML_DOT SBML_DOT__peg_._1468.
- H2O [cytosol] + ATP [cytosol] + ARSENOBETAINE [extracellular] -> ADP [cytosol] + Phosphate [cytosol] + H+ [cytosol] + ARSENOBETAINE [cytosol]. arsenobetaine transport in via ABC system, encoded by (28038__SBML_DOT SBML_DOT__peg_._1229 or 28038__SBML_DOT SBML_DOT__peg_._2018) and (28038__SBML_DOT SBML_DOT__peg_._1230 or 28038__SBML_DOT SBML_DOT__peg_._2018) and (28038__SBML_DOT SBML_DOT__peg_._1231 or 28038__SBML_DOT SBML_DOT__peg_._2019).
- H2O [cytosol] + ATP [cytosol] + L-Methionine S-oxide [extracellular] -> ADP [cytosol] + Phosphate [cytosol] + H+ [cytosol] + L-Methionine S-oxide [cytosol]. L-methionine S-oxide transport via ABC system, encoded by 28038__SBML_DOT SBML_DOT__peg_._285 and 28038__SBML_DOT SBML_DOT__peg_._286.
- H2O [cytosol] + ATP [cytosol] + Hg2+ [cytosol] -> ADP [cytosol] + Phosphate [cytosol] + H+ [cytosol] + Hg2+ [extracellular]. Mercury (Hg+2) ABC transporter, encoded by 28038__SBML_DOT SBML_DOT__peg_._1420 or 28038__SBML_DOT SBML_DOT__peg_._796 or 28038__SBML_DOT SBML_DOT__peg_._91.
- H2O [cytosol] + ATP [cytosol] + Ala-Leu [extracellular] -> ADP [cytosol] + Phosphate [cytosol] + H+ [cytosol] + Ala-Leu [cytosol]. oligopeptide-transporting ATPase (EC 3.6.3.23, 3.A.1.5.-), encoded by 28038__SBML_DOT SBML_DOT__peg_._1517 or 28038__SBML_DOT SBML_DOT__peg_._1515 or 28038__SBML_DOT SBML_DOT__peg_._1516 or (28038__SBML_DOT SBML_DOT__peg_._1513 or 28038__SBML_DOT SBML_DOT__peg_._558).
- H2O [cytosol] + ATP [cytosol] + gly-asp-L [extracellular] -> ADP [cytosol] + Phosphate [cytosol] + H+ [cytosol] + gly-asp-L [cytosol]. oligopeptide-transporting ATPase (EC 3.6.3.23), encoded by 28038__SBML_DOT SBML_DOT__peg_._1517 or 28038__SBML_DOT SBML_DOT__peg_._1515 or 28038__SBML_DOT SBML_DOT__peg_._1516 or (28038__SBML_DOT SBML_DOT__peg_._1513 or 28038__SBML_DOT SBML_DOT__peg_._558).
- L-Glutamate [extracellular] + H+ [extracellular] <-> L-Glutamate [cytosol] + H+ [cytosol]. GLUt2, encoded by 28038__SBML_DOT SBML_DOT__peg_._1643.
- H+ [extracellular] + HYXN [extracellular] <-> H+ [cytosol] + HYXN [cytosol]. Hypoxanthine ion-coupled transport, encoded by 28038__SBML_DOT SBML_DOT__peg_._2060 or 28038__SBML_DOT SBML_DOT__peg_._454.
- H2O [cytosol] + ATP [cytosol] + crotonobetaine [extracellular] -> ADP [cytosol] + Phosphate [cytosol] + H+ [cytosol] + crotonobetaine [cytosol]. Crotono-betaine ABC transport, encoded by (28038__SBML_DOT SBML_DOT__peg_._1229 or 28038__SBML_DOT SBML_DOT__peg_._2018) and (28038__SBML_DOT SBML_DOT__peg_._1230 or 28038__SBML_DOT SBML_DOT__peg_._2018) and (28038__SBML_DOT SBML_DOT__peg_._1231 or 28038__SBML_DOT SBML_DOT__peg_._2019).
- H2O [cytosol] + ATP [cytosol] + gly-pro-L [extracellular] -> ADP [cytosol] + Phosphate [cytosol] + H+ [cytosol] + gly-pro-L [cytosol]. Dipeptide transport via ABC system (gly-pro-L) (EC 3.A.1.5.-), encoded by 28038__SBML_DOT SBML_DOT__peg_._1517 or 28038__SBML_DOT SBML_DOT__peg_._1515 or 28038__SBML_DOT SBML_DOT__peg_._1516 or (28038__SBML_DOT SBML_DOT__peg_._1513 or 28038__SBML_DOT SBML_DOT__peg_._558).
- H2O [cytosol] + ATP [cytosol] + Gly-Leu [extracellular] -> ADP [cytosol] + Phosphate [cytosol] + H+ [cytosol] + Gly-Leu [cytosol]. Gly-Leu ABC transporters (EC 3.A.1.5.-), encoded by 28038__SBML_DOT SBML_DOT__peg_._1517 or 28038__SBML_DOT SBML_DOT__peg_._1515 or 28038__SBML_DOT SBML_DOT__peg_._1516 or (28038__SBML_DOT SBML_DOT__peg_._1513 or 28038__SBML_DOT SBML_DOT__peg_._558).
- H2O [cytosol] + ATP [cytosol] + BIOT [extracellular] -> ADP [cytosol] + Phosphate [cytosol] + H+ [cytosol] + BIOT [cytosol]. Biotin ABC transporter, encoded by 28038__SBML_DOT SBML_DOT__peg_._1394.
- H2O [cytosol] + ATP [cytosol] + Mn2+ [extracellular] -> ADP [cytosol] + Phosphate [cytosol] + Mn2+ [cytosol] + H+ [cytosol]. ABC-type manganese permease complex (EC 3.6.3.35, 3.A.1.15.-, 7.2.2.c), encoded by 28038__SBML_DOT SBML_DOT__peg_._663 and 28038__SBML_DOT SBML_DOT__peg_._664 and 28038__SBML_DOT SBML_DOT__peg_._665.
- O2 [extracellular] <-> O2 [cytosol]. O2 transport via diffusion, no gene assigned.
- H2O [cytosol] + ATP [cytosol] + gly-glu-L [extracellular] -> ADP [cytosol] + Phosphate [cytosol] + H+ [cytosol] + gly-glu-L [cytosol]. Dipeptide transport via ABC system (gly-glu), encoded by 28038__SBML_DOT SBML_DOT__peg_._1517 or 28038__SBML_DOT SBML_DOT__peg_._1515 or 28038__SBML_DOT SBML_DOT__peg_._1516 or (28038__SBML_DOT SBML_DOT__peg_._1513 or 28038__SBML_DOT SBML_DOT__peg_._558).
- H2O [cytosol] + ATP [cytosol] + Ala-Gln [extracellular] -> ADP [cytosol] + Phosphate [cytosol] + H+ [cytosol] + Ala-Gln [cytosol]. oligopeptide-transporting ATPase (EC 3.6.3.23, 3.A.1.5.-), encoded by 28038__SBML_DOT SBML_DOT__peg_._1517 or 28038__SBML_DOT SBML_DOT__peg_._1515 or 28038__SBML_DOT SBML_DOT__peg_._1516 or (28038__SBML_DOT SBML_DOT__peg_._1513 or 28038__SBML_DOT SBML_DOT__peg_._558).
- H+ [extracellular] + Uracil [extracellular] <-> H+ [cytosol] + Uracil [cytosol]. Uracil permease (EC 2.A.40.-.-), encoded by 28038__SBML_DOT SBML_DOT__peg_._188 or 28038__SBML_DOT SBML_DOT__peg_._1440.
- H2O [cytosol] + ATP [cytosol] + met-L-ala-L [extracellular] -> ADP [cytosol] + Phosphate [cytosol] + H+ [cytosol] + met-L-ala-L [cytosol]. Dipeptide transport via ABC system (met-ala) (EC 3.A.1.5.-), encoded by 28038__SBML_DOT SBML_DOT__peg_._1517 or 28038__SBML_DOT SBML_DOT__peg_._1515 or 28038__SBML_DOT SBML_DOT__peg_._1516 or (28038__SBML_DOT SBML_DOT__peg_._1513 or 28038__SBML_DOT SBML_DOT__peg_._558).
- H2O [cytosol] + ATP [cytosol] + gly-asn-L [extracellular] -> ADP [cytosol] + Phosphate [cytosol] + H+ [cytosol] + gly-asn-L [cytosol]. Dipeptide transport via ABC system (gly-asn) (EC 3.A.1.5.-), encoded by 28038__SBML_DOT SBML_DOT__peg_._1517 or 28038__SBML_DOT SBML_DOT__peg_._1515 or 28038__SBML_DOT SBML_DOT__peg_._1516 or (28038__SBML_DOT SBML_DOT__peg_._1513 or 28038__SBML_DOT SBML_DOT__peg_._558).
- K+ [extracellular] <-> K+ [cytosol]. Potassium uptake (EC 1.A.1.-.-), encoded by 28038__SBML_DOT SBML_DOT__peg_._809.
- H2O [cytosol] + ATP [cytosol] + Ala-His [extracellular] -> ADP [cytosol] + Phosphate [cytosol] + H+ [cytosol] + Ala-His [cytosol]. oligopeptide-transporting ATPase (EC 3.6.3.23, 3.A.1.5.-), encoded by 28038__SBML_DOT SBML_DOT__peg_._1517 or 28038__SBML_DOT SBML_DOT__peg_._1515 or 28038__SBML_DOT SBML_DOT__peg_._1516 or (28038__SBML_DOT SBML_DOT__peg_._1513 or 28038__SBML_DOT SBML_DOT__peg_._558).
- CO2 [extracellular] <-> CO2 [cytosol]. CO2 transporter via diffusion, no gene assigned.
- H2O [cytosol] + ATP [cytosol] + L-Valine [extracellular] -> ADP [cytosol] + Phosphate [cytosol] + H+ [cytosol] + L-Valine [cytosol]. nonpolar-amino-acid-transporting ATPase (EC 3.6.3.22), no gene assigned.
- H+ [extracellular] + Folate [extracellular] -> H+ [cytosol] + Folate [cytosol]. folate transport via proton simport, no gene assigned.
- Cl- [extracellular] -> Cl- [cytosol]. chlorideion transport out via diffusion, no gene assigned.
- H2O [cytosol] + ATP [cytosol] + meso-2,6-Diaminopimelate [extracellular] -> ADP [cytosol] + Phosphate [cytosol] + H+ [cytosol] + meso-2,6-Diaminopimelate [cytosol]. M-diaminopimelic acid ABC transport (EC 7.4.2.-), no gene assigned.
- NADP [extracellular] -> NADP [cytosol]. NADP transporter, no gene assigned.
- CoA [extracellular] -> CoA [cytosol]. CoA transporter, no gene assigned.
- H2O [cytosol] + ATP [cytosol] + L-Isoleucine [extracellular] -> ADP [cytosol] + Phosphate [cytosol] + H+ [cytosol] + L-Isoleucine [cytosol]. nonpolar-amino-acid-transporting ATPase (EC 3.6.3.22), no gene assigned.
- Menaquinone 7 [extracellular] -> Menaquinone 7 [cytosol]. Menaquinone transport, no gene assigned.
- Ca2+ [extracellular] + H+ [cytosol] -> Ca2+ [cytosol] + H+ [extracellular]. calcium transport in/out via proton antiporter (EC 2.A.19.-.-), no gene assigned.
- H2O [cytosol] + ATP [cytosol] + Heme [extracellular] -> ADP [cytosol] + Phosphate [cytosol] + Heme [cytosol] + H+ [cytosol]. Heme transport via ABC system, no gene assigned.
- H2O [cytosol] + ATP [cytosol] + Spermidine [extracellular] -> ADP [cytosol] + Phosphate [cytosol] + H+ [cytosol] + Spermidine [cytosol]. spermidine transport via ABC system (EC 3.6.3.31), no gene assigned.
- H+ [extracellular] + ocdca [extracellular] -> H+ [cytosol] + ocdca [cytosol]. Octadecanoate transport via proton symport, no gene assigned.
- Sulfate [extracellular] + H+ [extracellular] -> Sulfate [cytosol] + H+ [cytosol]. sulfate transport in via proton symport (EC 2.A.53.-.-), no gene assigned.
- NAD [cytosol] + 2.8 H+ [extracellular] + 2-Demethylmenaquinol 8 [cytosol] -> NADH [cytosol] + 3.8 H+ [cytosol] + 2-Demethylmenaquinone 8 [cytosol]. NADH dehydrogenase (demethylmenaquinone-8 & 2.8 protons) (EC 1.6.5.3), no gene assigned.
- L-Tryptophan [extracellular] + H+ [extracellular] -> L-Tryptophan [cytosol] + H+ [cytosol]. L-tryptophan transport in via proton symport (EC 2.A.3.1.-), no gene assigned.
- H2O [cytosol] + ATP [cytosol] + Cu2+ [extracellular] -> ADP [cytosol] + Phosphate [cytosol] + Cu2+ [cytosol] + H+ [cytosol]. Copper transport via ABC system, encoded by 28038__SBML_DOT SBML_DOT__peg_._1420 or 28038__SBML_DOT SBML_DOT__peg_._796 or 28038__SBML_DOT SBML_DOT__peg_._91.
- H2O [cytosol] + ATP [cytosol] + Cu2+ [cytosol] -> ADP [cytosol] + Phosphate [cytosol] + Cu2+ [extracellular] + H+ [cytosol]. Copper-transporting ATPase (EC 3.6.3.-, 3.6.3.4, 3.A.3.-.-), encoded by 28038__SBML_DOT SBML_DOT__peg_._1420 or 28038__SBML_DOT SBML_DOT__peg_._796 or 28038__SBML_DOT SBML_DOT__peg_._91.
- H2O [cytosol] + ATP [cytosol] + Mg [extracellular] -> ADP [cytosol] + Phosphate [cytosol] + H+ [cytosol] + Mg [cytosol]. Mg2+-importing ATPase (EC 3.6.3.2, 7.2.2.m), no gene assigned.
- Mg [cytosol] <-> Mg [extracellular]. magnesium transport in/out via permease (no H+) (EC 1.A.35.-.-), encoded by 28038__SBML_DOT SBML_DOT__peg_._1276 or 28038__SBML_DOT SBML_DOT__peg_._1468.
- H2O [cytosol] + ATP [cytosol] + D-Ribose [extracellular] -> ADP [cytosol] + Phosphate [cytosol] + H+ [cytosol] + D-Ribose [cytosol]. monosaccharide-transporting ATPase (EC 3.6.3.17), encoded by 28038__SBML_DOT SBML_DOT__peg_._953 and 28038__SBML_DOT SBML_DOT__peg_._954 and 28038__SBML_DOT SBML_DOT__peg_._955.
- H2O [cytosol] + ATP [cytosol] + D-Ribose [cytosol] -> ADP [cytosol] + Phosphate [cytosol] + H+ [cytosol] + D-Ribose [extracellular]. D-ribose transport out via ABC system (EC 3.A.1.2.-), encoded by 28038__SBML_DOT SBML_DOT__peg_._953 and 28038__SBML_DOT SBML_DOT__peg_._954 and 28038__SBML_DOT SBML_DOT__peg_._955.